Pathway: Metabolic pathways - Kovacikia minuta (part 2 of 7)
KEGG pathway kov01100
Organism: Kovacikia minuta (Prokaryotes > Bacteria > Cyanobacteriota > Kovacikia)
Genes are placed on KEGG's reference pathway by orthology. The organism may not use every step.

[C10-C20 isoprenoid biosynthesis, bacteria (module M00364, complete in this genome)]
1) Dimethylallyl diphosphate + Isopentenyl diphosphate <=> Geranyl diphosphate. Dimethylallyl diphosphate + Isopentenyl diphosphate <=> Diphosphate + Geranyl diphosphate (R01658, EC 2.5.1.1). Catalysed by geranylgeranyl diphosphate synthase, type II: K9N68_00415.
2) Geranyl diphosphate + Isopentenyl diphosphate <=> trans,trans-Farnesyl diphosphate. Geranyl diphosphate + Isopentenyl diphosphate <=> Diphosphate + trans,trans-Farnesyl diphosphate (R02003, EC 2.5.1.10). Catalysed by geranylgeranyl diphosphate synthase, type II: K9N68_00415.
3) trans,trans-Farnesyl diphosphate + Isopentenyl diphosphate <=> Geranylgeranyl diphosphate. trans,trans-Farnesyl diphosphate + Isopentenyl diphosphate <=> Diphosphate + Geranylgeranyl diphosphate (R02061, EC 2.5.1.29). Catalysed by geranylgeranyl diphosphate synthase, type II: K9N68_00415.

[Proline biosynthesis, glutamate => proline (module M00015, complete in this genome)]
1) L-Glutamate <=> L-Glutamyl 5-phosphate. ATP + L-Glutamate <=> ADP + L-Glutamyl 5-phosphate (R00239, EC 2.7.2.11). Catalysed by glutamate 5-kinase: proB (K9N68_08170).
2) L-Glutamyl 5-phosphate <=> L-Glutamate 5-semialdehyde. L-Glutamate 5-semialdehyde + Orthophosphate + NADP+ <=> L-Glutamyl 5-phosphate + NADPH + H+ (R03313, EC 1.2.1.41). Catalysed by glutamate-5-semialdehyde dehydrogenase: K9N68_01005.
3) L-Glutamate 5-semialdehyde <=> (S)-1-Pyrroline-5-carboxylate. L-Glutamate 5-semialdehyde <=> (S)-1-Pyrroline-5-carboxylate + H2O (R03314). Non-enzymatic.
4) (S)-1-Pyrroline-5-carboxylate <=> L-Proline. L-Proline + NADP+ <=> (S)-1-Pyrroline-5-carboxylate + NADPH + H+ (R01251, EC 1.5.1.2). Catalysed by pyrroline-5-carboxylate reductase: proC (K9N68_01045).

[Acylglycerol degradation (module M00098, complete in this genome)]
1) Triacylglycerol <=> 1,2-Diacyl-sn-glycerol. Triacylglycerol + H2O <=> 1,2-Diacyl-sn-glycerol + Fatty acid (R02250, EC 3.1.1.3). Catalysed by triacylglycerol lipase: K9N68_30645.
2) 1,2-Diacyl-sn-glycerol <=> 1-Acylglycerol. 1,2-Diacyl-sn-glycerol + H2O <=> 1-Acylglycerol + Fatty acid (R02687, EC 3.1.1.3). Catalysed by triacylglycerol lipase: K9N68_30645.
3) 1-Acylglycerol <=> Glycerol. 1-Acylglycerol + H2O <=> Glycerol + Fatty acid (R01351, EC 3.1.1.23). Catalysed by acylglycerol lipase: K9N68_04290.

[GDP-D-Rha biosynthesis, GDP-Man => GDP-D-Rha (module M01018, complete in this genome)]
1) GDP-mannose <=> GDP-4-dehydro-6-deoxy-D-mannose. GDP-mannose <=> GDP-4-dehydro-6-deoxy-D-mannose + H2O (R00888, EC 4.2.1.47). Catalysed by GDPmannose 4,6-dehydratase: gmd (K9N68_24540).
2) GDP-4-dehydro-6-deoxy-D-mannose <=> GDP-6-deoxy-D-mannose. GDP-6-deoxy-D-mannose + NAD+ <=> GDP-4-dehydro-6-deoxy-D-mannose + NADH + H+ (R03397, EC 1.1.1.281). Catalysed by GDP-4-dehydro-6-deoxy-D-mannose reductase: K9N68_31465. Alternatively: GDP-6-deoxy-D-mannose + NADP+ <=> GDP-4-dehydro-6-deoxy-D-mannose + NADPH + H+ (R03399, EC 1.1.1.281). Catalysed by GDP-4-dehydro-6-deoxy-D-mannose reductase: K9N68_31465.

[Cysteine biosynthesis, serine => cysteine (module M00021, complete in this genome)]
1) L-Serine <=> O-Acetyl-L-serine. L-Serine + Acetyl-CoA <=> O-Acetyl-L-serine + CoA (R00586, EC 2.3.1.30). Catalysed by serine O-acetyltransferase: K9N68_05045, cysE (K9N68_10705).
2) O-Acetyl-L-serine + Hydrogen sulfide <=> L-Cysteine. O-Acetyl-L-serine + Hydrogen sulfide <=> L-Cysteine + Acetate (R00897, EC 2.5.1.47). Catalysed by cysteine synthase: cysK (K9N68_00190), K9N68_21490, cysK (K9N68_34460).

[Assimilatory nitrate reduction, nitrate => ammonia (module M00531, complete in this genome)]
1) Nitrate <=> Nitrite. Nitrite + H2O + 2 Oxidized ferredoxin <=> Nitrate + 2 Reduced ferredoxin (R00791, EC 1.7.7.2). Catalysed by ferredoxin-nitrate reductase: K9N68_27150.
2) Nitrite <=> Ammonia. Ammonia + 2 H2O + 6 Oxidized ferredoxin <=> Nitrite + 6 Reduced ferredoxin + 6 H+ (R00790, EC 1.7.7.1). Catalysed by ferredoxin-nitrite reductase: K9N68_27120, cobG (K9N68_37965).

[UDP-Gal biosynthesis, Gal => UDP-Gal (module M00554, complete in this genome)]
1) alpha-D-Galactose <=> alpha-D-Galactose 1-phosphate. ATP + alpha-D-Galactose <=> ADP + alpha-D-Galactose 1-phosphate (R01092, EC 2.7.1.6). Catalysed by galactokinase: galK (K9N68_36510).
2) alpha-D-Galactose 1-phosphate <=> UDP-alpha-D-galactose. UDP-glucose + alpha-D-Galactose 1-phosphate <=> D-Glucose 1-phosphate + UDP-alpha-D-galactose (R00955, EC 2.7.7.12). Catalysed by UDPglucose--hexose-1-phosphate uridylyltransferase: galT (K9N68_35200).

[CAM (Crassulacean acid metabolism), dark (module M00168, complete in this genome)]
1) Phosphoenolpyruvate + CO2 <=> Oxaloacetate. Orthophosphate + Oxaloacetate <=> H2O + Phosphoenolpyruvate + CO2 (R00345, EC 4.1.1.31). Catalysed by phosphoenolpyruvate carboxylase: ppc (K9N68_22315).
2) Oxaloacetate <=> (S)-Malate. (S)-Malate + NAD+ <=> Oxaloacetate + NADH + H+ (R00342, EC 1.1.1.37). Catalysed by malate dehydrogenase: mdh (K9N68_09925).

[UDP-GlcA/GalA biosynthesis, UDP-Glc => UDP-GlcA => UDP-GalA (module M00999, complete in this genome)]
1) UDP-glucose <=> UDP-glucuronate. UDP-glucose + H2O + 2 NAD+ <=> UDP-glucuronate + 2 NADH + 2 H+ (R00286, EC 1.1.1.22). Catalysed by UDPglucose 6-dehydrogenase: K9N68_10965, K9N68_10980, K9N68_11545.
2) UDP-glucuronate <=> UDP-D-galacturonate (R01385, EC 5.1.3.6). Catalysed by UDP-glucuronate 4-epimerase: K9N68_09200.

[beta-Oxidation (module M00087, partly present)]
1) Palmitoyl-CoA <=> trans-Hexadec-2-enoyl-CoA. Palmitoyl-CoA + FAD <=> trans-Hexadec-2-enoyl-CoA + FADH2 (R01279, EC 1.3.99.-). Catalysed by acyl-CoA dehydrogenase: K9N68_04310.
2) trans-Hexadec-2-enoyl-CoA <=> (S)-3-Hydroxyhexadecanoyl-CoA. Reaction R04738. No gene is listed for this step.
3) (S)-3-Hydroxyhexadecanoyl-CoA <=> 3-Oxopalmitoyl-CoA. Reaction R04737. No gene is listed for this step.
4) 3-Oxopalmitoyl-CoA <=> Tetradecanoyl-CoA + Acetyl-CoA. Tetradecanoyl-CoA + Acetyl-CoA <=> CoA + 3-Oxopalmitoyl-CoA (R03991, EC 2.3.1.16). Catalysed by acetyl-CoA acyltransferase: K9N68_04305.
5) Tetradecanoyl-CoA <=> trans-Tetradec-2-enoyl-CoA. Tetradecanoyl-CoA + FAD <=> trans-Tetradec-2-enoyl-CoA + FADH2 (R03990, EC 1.3.99.-). Catalysed by acyl-CoA dehydrogenase: K9N68_04310.
6) trans-Tetradec-2-enoyl-CoA <=> (S)-3-Hydroxytetradecanoyl-CoA. Reaction R04740. No gene is listed for this step.
7) (S)-3-Hydroxytetradecanoyl-CoA <=> 3-Oxotetradecanoyl-CoA. Reaction R04739. No gene is listed for this step.
8) 3-Oxotetradecanoyl-CoA <=> Lauroyl-CoA + Acetyl-CoA. Lauroyl-CoA + Acetyl-CoA <=> CoA + 3-Oxotetradecanoyl-CoA (R03858, EC 2.3.1.16). Catalysed by acetyl-CoA acyltransferase: K9N68_04305.
9) Lauroyl-CoA <=> 2-trans-Dodecenoyl-CoA. Lauroyl-CoA + FAD <=> 2-trans-Dodecenoyl-CoA + FADH2 (R03857, EC 1.3.99.-). Catalysed by acyl-CoA dehydrogenase: K9N68_04310.
10) 2-trans-Dodecenoyl-CoA <=> (S)-3-Hydroxydodecanoyl-CoA. Reaction R04170. No gene is listed for this step.
11) (S)-3-Hydroxydodecanoyl-CoA <=> 3-Oxododecanoyl-CoA. Reaction R04741. No gene is listed for this step.
12) 3-Oxododecanoyl-CoA <=> Decanoyl-CoA + Acetyl-CoA. Decanoyl-CoA + Acetyl-CoA <=> CoA + 3-Oxododecanoyl-CoA (R04742, EC 2.3.1.16). Catalysed by acetyl-CoA acyltransferase: K9N68_04305.
13) Decanoyl-CoA <=> trans-Dec-2-enoyl-CoA. Decanoyl-CoA + FAD <=> trans-Dec-2-enoyl-CoA + FADH2 (R04754, EC 1.3.99.-). Catalysed by acyl-CoA dehydrogenase: K9N68_04310.
14) trans-Dec-2-enoyl-CoA <=> (S)-Hydroxydecanoyl-CoA. Reaction R04744. No gene is listed for this step.
15) (S)-Hydroxydecanoyl-CoA <=> 3-Oxodecanoyl-CoA. Reaction R04743. No gene is listed for this step.
16) 3-Oxodecanoyl-CoA <=> Octanoyl-CoA + Acetyl-CoA. Octanoyl-CoA + Acetyl-CoA <=> CoA + 3-Oxodecanoyl-CoA (R03778, EC 2.3.1.16). Catalysed by acetyl-CoA acyltransferase: K9N68_04305.
17) Octanoyl-CoA <=> trans-Oct-2-enoyl-CoA. Octanoyl-CoA + FAD <=> trans-Oct-2-enoyl-CoA + FADH2 (R03777, EC 1.3.99.-). Catalysed by acyl-CoA dehydrogenase: K9N68_04310.
18) trans-Oct-2-enoyl-CoA <=> (S)-3-Hydroxyoctanoyl-CoA. Reaction R04746. No gene is listed for this step.
19) (S)-3-Hydroxyoctanoyl-CoA <=> 3-Oxooctanoyl-CoA. Reaction R04745. No gene is listed for this step.
20) 3-Oxooctanoyl-CoA <=> Hexanoyl-CoA + Acetyl-CoA. Hexanoyl-CoA + Acetyl-CoA <=> CoA + 3-Oxooctanoyl-CoA (R04747, EC 2.3.1.16). Catalysed by acetyl-CoA acyltransferase: K9N68_04305.
21) Hexanoyl-CoA <=> trans-Hex-2-enoyl-CoA. Hexanoyl-CoA + FAD <=> trans-Hex-2-enoyl-CoA + FADH2 (R04751, EC 1.3.99.-). Catalysed by acyl-CoA dehydrogenase: K9N68_04310.
22) trans-Hex-2-enoyl-CoA <=> (S)-Hydroxyhexanoyl-CoA. Reaction R04749. No gene is listed for this step.
23) (S)-Hydroxyhexanoyl-CoA <=> 3-Oxohexanoyl-CoA. Reaction R04748. No gene is listed for this step.
24) 3-Oxohexanoyl-CoA <=> Butanoyl-CoA + Acetyl-CoA. Acetyl-CoA + Butanoyl-CoA <=> CoA + 3-Oxohexanoyl-CoA (R01177, EC 2.3.1.16). Catalysed by acetyl-CoA acyltransferase: K9N68_04305.
25) Butanoyl-CoA <=> Crotonoyl-CoA. Butanoyl-CoA + FAD <=> FADH2 + Crotonoyl-CoA (R01175, EC 1.3.99.-). Catalysed by acyl-CoA dehydrogenase: K9N68_04310.
26) Crotonoyl-CoA <=> (S)-3-Hydroxybutanoyl-CoA. Reaction R03026. No gene is listed for this step.
27) (S)-3-Hydroxybutanoyl-CoA <=> Acetoacetyl-CoA. Reaction R01975. No gene is listed for this step.
28) Acetoacetyl-CoA <=> Acetyl-CoA. 2 Acetyl-CoA <=> CoA + Acetoacetyl-CoA (R00238, EC 2.3.1.16). Catalysed by acetyl-CoA acyltransferase: K9N68_04305.

[Citrate cycle (TCA cycle, Krebs cycle) (module M00009, partly present)]
1) Acetyl-CoA + Oxaloacetate <=> Citrate. Reaction R00351 (K9N68_30880), as in step 1 of module M00010.
2) Citrate <=> Isocitrate. Reaction R01325 (K9N68_00590, acnB), as in step 2 of module M00010. Then: Reaction R01900 (K9N68_00590, acnB), as in step 2 of module M00010. Alternatively: Reaction R01324 (K9N68_00590, acnB), as in step 2 of module M00010.
3) Isocitrate <=> 2-Oxoglutarate. Reaction R01899 (K9N68_23605), as in step 3 of module M00010. Then: Reaction R00268 (K9N68_23605), as in step 3 of module M00010. Alternatively: Reaction R00267 (K9N68_23605), as in step 3 of module M00010.
4) 2-Oxoglutarate + Enzyme N6-(lipoyl)lysine => [Dihydrolipoyllysine-residue succinyltransferase] S-succinyldihydrolipoyllysine. Reaction R00621 then R03316 or R01700. No gene is listed for this step.
5) [Dihydrolipoyllysine-residue succinyltransferase] S-succinyldihydrolipoyllysine => Succinyl-CoA + Enzyme N6-(dihydrolipoyl)lysine. Reaction R02570. No gene is listed for this step.
6) Enzyme N6-(dihydrolipoyl)lysine <=> Enzyme N6-(lipoyl)lysine. Reaction R07618. No gene is listed for this step.
7) Succinyl-CoA <=> Succinate. ATP + Succinate + CoA <=> ADP + Orthophosphate + Succinyl-CoA (R00405, EC 6.2.1.5). Catalysed by succinyl-CoA synthetase alpha subunit: K9N68_21580; succinyl-CoA synthetase beta subunit: K9N68_25080.
8) Succinate <=> Fumarate. Quinone + Succinate <=> Hydroquinone + Fumarate (R02164, EC 1.3.5.1). Catalysed by succinate dehydrogenase flavoprotein subunit: K9N68_19290; succinate dehydrogenase iron-sulfur subunit: K9N68_15650; succinate dehydrogenase cytochrome b subunit: K9N68_00115.
9) Fumarate <=> (S)-Malate. (S)-Malate <=> Fumarate + H2O (R01082, EC 4.2.1.2). Catalysed by fumarate hydratase, class II: fumC (K9N68_18630).
10) (S)-Malate <=> Oxaloacetate. Reaction R00342 (mdh), as in step 2 of module M00168.

[Heme biosynthesis, plants and bacteria, glutamate => heme (module M00121, partly present)]
1) L-Glutamate <=> L-Glutamyl-tRNA(Glu). Reaction R05578. No gene is listed for this step.
2) L-Glutamyl-tRNA(Glu) <=> (S)-4-Amino-5-oxopentanoate. L-Glutamyl-tRNA(Glu) + NADPH + H+ <=> (S)-4-Amino-5-oxopentanoate + tRNA(Glu) + NADP+ (R04109, EC 1.2.1.70). Catalysed by glutamyl-tRNA reductase: K9N68_22350.
3) (S)-4-Amino-5-oxopentanoate <=> 5-Aminolevulinate. 5-Aminolevulinate <=> (S)-4-Amino-5-oxopentanoate (R02272, EC 5.4.3.8). Catalysed by glutamate-1-semialdehyde 2,1-aminomutase: hemL (K9N68_19670).
4) 5-Aminolevulinate <=> Porphobilinogen. 2 5-Aminolevulinate <=> Porphobilinogen + 2 H2O (R00036, EC 4.2.1.24). Catalysed by porphobilinogen synthase: hemB (K9N68_21275).
5) Porphobilinogen <=> Hydroxymethylbilane. 4 Porphobilinogen + H2O <=> Hydroxymethylbilane + 4 Ammonia (R00084, EC 2.5.1.61). Catalysed by hydroxymethylbilane synthase: hemC (K9N68_07165).
6) Hydroxymethylbilane <=> Uroporphyrinogen III. Hydroxymethylbilane <=> Uroporphyrinogen III + H2O (R03165, EC 4.2.1.75). Catalysed by uroporphyrinogen III methyltransferase / synthase: cobA (K9N68_28345).
7) Uroporphyrinogen III <=> Coproporphyrinogen III. Uroporphyrinogen III <=> Coproporphyrinogen III + 4 CO2 (R03197, EC 4.1.1.37). Catalysed by uroporphyrinogen decarboxylase: hemE (K9N68_02090).
8) Coproporphyrinogen III <=> Protoporphyrinogen IX. Coproporphyrinogen III + Oxygen <=> Protoporphyrinogen IX + 2 CO2 + 2 H2O (R03220, EC 1.3.3.3). Catalysed by coproporphyrinogen III oxidase: hemF (K9N68_14215). Alternatively: Coproporphyrinogen III + 2 S-Adenosyl-L-methionine <=> Protoporphyrinogen IX + 2 CO2 + 2 L-Methionine + 2 5'-Deoxyadenosine (R06895, EC 1.3.98.3). Catalysed by oxygen-independent coproporphyrinogen III oxidase: K9N68_28985.
9) Protoporphyrinogen IX <=> Protoporphyrin. Protoporphyrinogen IX + 3 Acceptor <=> Protoporphyrin + 3 Reduced acceptor (R12605, EC 1.3.99.-). Catalysed by protoporphyrinogen IX oxidase: hemJ (K9N68_21315).
10) Protoporphyrin <=> Heme. Protoporphyrin + Fe2+ <=> Heme + 2 H+ (R00310, EC 4.98.1.1). Catalysed by protoporphyrin/coproporphyrin ferrochelatase: hemH (K9N68_11205), K9N68_24425.

[Lycopene biosynthesis, geranylgeranyl-PP => lycopene (module M00097, partly present)]
1) Geranylgeranyl diphosphate <=> Prephytoene diphosphate. 2 Geranylgeranyl diphosphate <=> Diphosphate + Prephytoene diphosphate (R02065, EC 2.5.1.32). Catalysed by 15-cis-phytoene synthase: K9N68_01190.
2) Prephytoene diphosphate <=> 15-cis-Phytoene. Prephytoene diphosphate <=> Diphosphate + 15-cis-Phytoene (R04218, EC 2.5.1.32). Catalysed by 15-cis-phytoene synthase: K9N68_01190.
3) 15-cis-Phytoene <=> 15,9'-dicis-Phytofluene. 15-cis-Phytoene + Plastoquinone <=> 15,9'-dicis-Phytofluene + Plastoquinol (R09653, EC 1.3.5.5). Catalysed by 15-cis-phytoene desaturase: pds (K9N68_01195).
4) 15,9'-dicis-Phytofluene <=> 9,15,9'-tricis-zeta-Carotene. 15,9'-dicis-Phytofluene + Plastoquinone <=> 9,15,9'-tricis-zeta-Carotene + Plastoquinol (R09654, EC 1.3.5.5). Catalysed by 15-cis-phytoene desaturase: pds.
5) 9,15,9'-tricis-zeta-Carotene <=> 9,9'-dicis-zeta-Carotene (R09655, EC 5.2.1.12). Catalysed by zeta-carotene isomerase: K9N68_00720.
6) 9,9'-dicis-zeta-Carotene <=> 7,9,9'-tricis-Neurosporene. 9,9'-dicis-zeta-Carotene + Quinone <=> 7,9,9'-tricis-Neurosporene + Hydroquinone (R09656, EC 1.3.5.6). Catalysed by zeta-carotene desaturase: zds (K9N68_24890).
7) 7,9,9'-tricis-Neurosporene <=> 7,9,7',9'-tetracis-Lycopene. 7,9,9'-tricis-Neurosporene + Quinone <=> 7,9,7',9'-tetracis-Lycopene + Hydroquinone (R09658, EC 1.3.5.6). Catalysed by zeta-carotene desaturase: zds.
8) 7,9,7',9'-tetracis-Lycopene <=> Lycopene. Reaction R07512. No gene is listed for this step.
9) From the product of step 2: 15-cis-Phytoene <=> all-trans-Phytofluene. Reaction R09692. No gene is listed for this step.
10) all-trans-Phytofluene <=> all-trans-zeta-Carotene. all-trans-Phytofluene + Acceptor <=> all-trans-zeta-Carotene + Reduced acceptor (R04787, EC 1.3.5.5). Catalysed by 15-cis-phytoene desaturase: pds.
11) all-trans-zeta-Carotene <=> all-trans-Neurosporene. all-trans-zeta-Carotene + Reduced acceptor + Oxygen <=> all-trans-Neurosporene + 2 H2O + Acceptor (R04798, EC 1.3.5.6). Catalysed by zeta-carotene desaturase: zds.
12) all-trans-Neurosporene <=> Lycopene. all-trans-Neurosporene + Reduced acceptor + Oxygen <=> Lycopene + Acceptor + 2 H2O (R04800, EC 1.3.5.6). Catalysed by zeta-carotene desaturase: zds.

[Tetrahydrofolate biosynthesis, GTP => THF (module M00126, partly present)]
1) GTP <=> Formamidopyrimidine nucleoside triphosphate. Reaction R00428 (folE), as in step 1 of module M00988.
2) Formamidopyrimidine nucleoside triphosphate <=> 2,5-Diaminopyrimidine nucleoside triphosphate. Reaction R05046 (folE), as in step 2 of module M00988.
3) 2,5-Diaminopyrimidine nucleoside triphosphate <=> 2,5-Diamino-6-(5'-triphosphoryl-3',4'-trihydroxy-2'-oxopentyl)-amino-4-oxopyrimidine. Reaction R05048 (folE), as in step 3 of module M00988.
4) 2,5-Diamino-6-(5'-triphosphoryl-3',4'-trihydroxy-2'-oxopentyl)-amino-4-oxopyrimidine <=> 7,8-Dihydroneopterin 3'-triphosphate. Reaction R04639 (folE), as in step 4 of module M00988.
5) 7,8-Dihydroneopterin 3'-triphosphate <=> Dihydroneopterin phosphate. Reaction R04638. No gene is listed for this step.
6) Dihydroneopterin phosphate <=> 7,8-Dihydroneopterin. Reaction R04621. No gene is listed for this step.
7) 7,8-Dihydroneopterin <=> 6-(Hydroxymethyl)-7,8-dihydropterin. 7,8-Dihydroneopterin <=> Glycolaldehyde + 6-(Hydroxymethyl)-7,8-dihydropterin (R03504, EC 4.1.2.25). Catalysed by 7,8-dihydroneopterin aldolase/epimerase/oxygenase: folB (K9N68_00990).
8) 6-(Hydroxymethyl)-7,8-dihydropterin <=> 6-Hydroxymethyl-7,8-dihydropterin diphosphate. ATP + 6-(Hydroxymethyl)-7,8-dihydropterin <=> AMP + 6-Hydroxymethyl-7,8-dihydropterin diphosphate (R03503, EC 2.7.6.3). Catalysed by 2-amino-4-hydroxy-6-hydroxymethyldihydropteridine diphosphokinase: folK (K9N68_33665).
9) From the product of step 7: 6-(Hydroxymethyl)-7,8-dihydropterin <=> Dihydropteroate. 6-(Hydroxymethyl)-7,8-dihydropterin + 4-Aminobenzoate <=> Dihydropteroate + H2O (R03066, EC 2.5.1.15). Catalysed by dihydropteroate synthase: folP (K9N68_30305).
10) From the product of step 8: 6-Hydroxymethyl-7,8-dihydropterin diphosphate <=> Dihydropteroate. 6-Hydroxymethyl-7,8-dihydropterin diphosphate + 4-Aminobenzoate <=> Diphosphate + Dihydropteroate (R03067, EC 2.5.1.15). Catalysed by dihydropteroate synthase: folP.
11) Dihydropteroate <=> Dihydrofolate. ATP + Dihydropteroate + L-Glutamate <=> ADP + Orthophosphate + Dihydrofolate (R02237, EC 6.3.2.12, 6.3.2.17). Catalysed by dihydrofolate synthase / folylpolyglutamate synthase: K9N68_16195.
12) Dihydrofolate <=> Tetrahydrofolate. Reaction R00936 or R00939. No gene is listed for this step.

[Histidine biosynthesis, PRPP => histidine (module M00026, partly present)]
1) 5-Phospho-alpha-D-ribose 1-diphosphate <=> 1-(5-Phospho-D-ribosyl)-ATP. 1-(5-Phospho-D-ribosyl)-ATP + Diphosphate <=> ATP + 5-Phospho-alpha-D-ribose 1-diphosphate (R01071, EC 2.4.2.17). Catalysed by ATP phosphoribosyltransferase: hisG (K9N68_17460); ATP phosphoribosyltransferase regulatory subunit: K9N68_15250.
2) 1-(5-Phospho-D-ribosyl)-ATP <=> Phosphoribosyl-AMP. 1-(5-Phospho-D-ribosyl)-ATP + H2O <=> Phosphoribosyl-AMP + Diphosphate (R04035, EC 3.6.1.31). Catalysed by phosphoribosyl-AMP cyclohydrolase / phosphoribosyl-ATP pyrophosphohydrolase: hisIE (K9N68_22525).
3) Phosphoribosyl-AMP <=> 5-(5-Phospho-D-ribosylaminoformimino)-1-(5-phosphoribosyl)-imidazole-4-carboxamide. Phosphoribosyl-AMP + H2O <=> 5-(5-Phospho-D-ribosylaminoformimino)-1-(5-phosphoribosyl)-imidazole-4-carboxamide (R04037, EC 3.5.4.19). Catalysed by phosphoribosyl-AMP cyclohydrolase / phosphoribosyl-ATP pyrophosphohydrolase: hisIE.
4) 5-(5-Phospho-D-ribosylaminoformimino)-1-(5-phosphoribosyl)-imidazole-4-carboxamide <=> N-(5'-Phospho-D-1'-ribulosylformimino)-5-amino-1-(5''-phospho-D-ribosyl)-4-imidazolecarboxamide (R04640, EC 5.3.1.16). Catalysed by phosphoribosylformimino-5-aminoimidazole carboxamide ribotide isomerase: hisA (K9N68_32250).
5) N-(5'-Phospho-D-1'-ribulosylformimino)-5-amino-1-(5''-phospho-D-ribosyl)-4-imidazolecarboxamide <=> D-erythro-1-(Imidazol-4-yl)glycerol 3-phosphate. N-(5'-Phospho-D-1'-ribulosylformimino)-5-amino-1-(5''-phospho-D-ribosyl)-4-imidazolecarboxamide + L-Glutamine <=> D-erythro-1-(Imidazol-4-yl)glycerol 3-phosphate + 1-(5'-Phosphoribosyl)-5-amino-4-imidazolecarboxamide + L-Glutamate (R04558, EC 4.3.2.10). Catalysed by imidazole glycerol-phosphate synthase subunit HisF: hisF (K9N68_18345); imidazole glycerol-phosphate synthase subunit HisH: hisH (K9N68_19565).
6) D-erythro-1-(Imidazol-4-yl)glycerol 3-phosphate <=> 3-(Imidazol-4-yl)-2-oxopropyl phosphate. D-erythro-1-(Imidazol-4-yl)glycerol 3-phosphate <=> 3-(Imidazol-4-yl)-2-oxopropyl phosphate + H2O (R03457, EC 4.2.1.19). Catalysed by imidazoleglycerol-phosphate dehydratase: hisB (K9N68_07820).
7) 3-(Imidazol-4-yl)-2-oxopropyl phosphate <=> L-Histidinol phosphate. L-Histidinol phosphate + 2-Oxoglutarate <=> 3-(Imidazol-4-yl)-2-oxopropyl phosphate + L-Glutamate (R03243, EC 2.6.1.9). Catalysed by histidinol-phosphate aminotransferase: hisC (K9N68_17575), K9N68_26375.
8) L-Histidinol phosphate <=> L-Histidinol. Reaction R03013. No gene is listed for this step.
9) L-Histidinol <=> L-Histidinal. L-Histidinol + NAD+ <=> L-Histidinal + NADH + H+ (R03012, EC 1.1.1.23). Catalysed by histidinol dehydrogenase: hisD (K9N68_14410).
10) L-Histidinal <=> L-Histidine. L-Histidinal + H2O + NAD+ <=> L-Histidine + NADH + H+ (R01163, EC 1.1.1.23). Catalysed by histidinol dehydrogenase: hisD.

[Photorespiration (module M00532, partly present)]
1) D-Ribulose 1,5-bisphosphate <=> 2-Phosphoglycolate + 3-Phospho-D-glycerate. D-Ribulose 1,5-bisphosphate + Oxygen <=> 3-Phospho-D-glycerate + 2-Phosphoglycolate (R03140, EC 4.1.1.39). Catalysed by ribulose-bisphosphate carboxylase large chain: K9N68_31715; ribulose-bisphosphate carboxylase small chain: K9N68_31705.
2) 2-Phosphoglycolate <=> Glycolate. 2-Phosphoglycolate + H2O <=> Glycolate + Orthophosphate (R01334, EC 3.1.3.18). Catalysed by phosphoglycolate phosphatase: K9N68_09470, K9N68_20195.
3) Glycolate + Oxygen <=> Glyoxylate + Hydrogen peroxide (R00475, EC 1.1.3.15). Catalysed by glycolate dehydrogenase FAD-linked subunit: glcD (K9N68_21295); glycolate dehydrogenase FAD-binding subunit: K9N68_18940, K9N68_18945; glycolate dehydrogenase iron-sulfur subunit: K9N68_18935.
4) Hydrogen peroxide => Oxygen. Reaction R00009. No gene is listed for this step.
5) From the product of step 3: Glyoxylate + L-Glutamate <=> 2-Oxoglutarate + Glycine. Glycine + 2-Oxoglutarate <=> Glyoxylate + L-Glutamate (R00372, EC 2.6.1.44). Catalysed by alanine-glyoxylate transaminase / serine-glyoxylate transaminase / serine-pyruvate transaminase: K9N68_25645.
- Alternative to step 5: Glyoxylate <=> Glycine. L-Alanine + Glyoxylate <=> Pyruvate + Glycine (R00369, EC 2.6.1.44). Catalysed by alanine-glyoxylate transaminase / serine-glyoxylate transaminase / serine-pyruvate transaminase: K9N68_25645.
6) Glycine <=> L-Serine. 5,10-Methylenetetrahydrofolate + Glycine + H2O <=> Tetrahydrofolate + L-Serine (R00945, EC 2.1.2.1). Catalysed by glycine hydroxymethyltransferase: K9N68_27860.
7) L-Serine + Glyoxylate <=> Hydroxypyruvate + Glycine (R00588, EC 2.6.1.45). Catalysed by alanine-glyoxylate transaminase / serine-glyoxylate transaminase / serine-pyruvate transaminase: K9N68_25645.
8) Hydroxypyruvate <=> D-Glycerate. Reaction R01388 or R01392. No gene is listed for this step.
9) D-Glycerate <=> 3-Phospho-D-glycerate. ATP + D-Glycerate <=> ADP + 3-Phospho-D-glycerate (R01514, EC 2.7.1.31). Catalysed by D-glycerate 3-kinase: K9N68_20710, K9N68_20715.
10) From the product of step 7: Glycine <=> Ammonia. Glycine + Tetrahydrofolate + NAD+ <=> 5,10-Methylenetetrahydrofolate + Ammonia + CO2 + NADH + H+ (R01221, EC 1.4.1.27). Catalysed by glycine cleavage system P protein (glycine dehydrogenase): gcvP (K9N68_09715); glycine cleavage system T protein (aminomethyltransferase): gcvT (K9N68_09725); glycine cleavage system H protein: gcvH (K9N68_09720).

[Phylloquinone biosynthesis, chorismate (+ phytyl-PP) => phylloquinol (module M00932, partly present)]
1) Chorismate <=> Isochorismate (R01717, EC 5.4.4.2). Catalysed by menaquinone-specific isochorismate synthase: K9N68_17270.
2) Isochorismate <=> 2-Succinyl-5-enolpyruvyl-6-hydroxy-3-cyclohexene-1-carboxylate. Reaction R08165. No gene is listed for this step.
3) 2-Succinyl-5-enolpyruvyl-6-hydroxy-3-cyclohexene-1-carboxylate <=> (1R,6R)-6-Hydroxy-2-succinylcyclohexa-2,4-diene-1-carboxylate. 2-Succinyl-5-enolpyruvyl-6-hydroxy-3-cyclohexene-1-carboxylate <=> (1R,6R)-6-Hydroxy-2-succinylcyclohexa-2,4-diene-1-carboxylate + Pyruvate (R08166, EC 4.2.99.20). Catalysed by 2-succinyl-6-hydroxy-2,4-cyclohexadiene-1-carboxylate synthase: menH (K9N68_33680).
4) (1R,6R)-6-Hydroxy-2-succinylcyclohexa-2,4-diene-1-carboxylate <=> 2-Succinylbenzoate. 2-Succinylbenzoate + H2O <=> (1R,6R)-6-Hydroxy-2-succinylcyclohexa-2,4-diene-1-carboxylate (R04031, EC 4.2.1.113). Catalysed by o-succinylbenzoate synthase: K9N68_17260.
5) 2-Succinylbenzoate <=> 2-Succinylbenzoyl-CoA. ATP + 2-Succinylbenzoate + CoA <=> AMP + Diphosphate + 2-Succinylbenzoyl-CoA (R04030, EC 6.2.1.26). Catalysed by o-succinylbenzoate---CoA ligase: K9N68_25015.
6) 2-Succinylbenzoyl-CoA <=> 1,4-Dihydroxy-2-naphthoyl-CoA. 2-Succinylbenzoyl-CoA <=> 1,4-Dihydroxy-2-naphthoyl-CoA + H2O (R07263, EC 4.1.3.36). Catalysed by naphthoate synthase: menB (K9N68_17295).
7) 1,4-Dihydroxy-2-naphthoyl-CoA <=> 1,4-Dihydroxy-2-naphthoate. 1,4-Dihydroxy-2-naphthoyl-CoA + H2O <=> 1,4-Dihydroxy-2-naphthoate + CoA (R07262, EC 3.1.2.28). Catalysed by 1,4-dihydroxy-2-naphthoyl-CoA hydrolase: K9N68_25020.
8) 1,4-Dihydroxy-2-naphthoate <=> 2-Carboxy-1,4-naphthoquinone. Reaction R12254. No gene is listed for this step.
9) 2-Carboxy-1,4-naphthoquinone + Phytyl diphosphate <=> 2-Phytyl-1,4-naphthoquinone. Phytyl diphosphate + 2-Carboxy-1,4-naphthoquinone <=> 2-Phytyl-1,4-naphthoquinone + Diphosphate + CO2 (R12255, EC 2.5.1.130). Catalysed by 2-carboxy-1,4-naphthoquinone phytyltransferase: menA (K9N68_17265).
10) 2-Phytyl-1,4-naphthoquinone <=> Demethylphylloquinol. 2-Phytyl-1,4-naphthoquinone + NADPH + H+ <=> Demethylphylloquinol + NADP+ (R11061, EC 1.6.5.12). Catalysed by demethylphylloquinone reductase: K9N68_15810.
11) Demethylphylloquinol <=> Phylloquinol. Demethylphylloquinol + S-Adenosyl-L-methionine <=> Phylloquinol + S-Adenosyl-L-homocysteine (R04994, EC 2.1.1.329). Catalysed by demethylphylloquinol methyltransferase: ubiE (K9N68_18360).

[Cobalamin biosynthesis, anaerobic, uroporphyrinogen III => sirohydrochlorin => cobyrinate a,c-diamide (module M00924, partly present)]
1) Uroporphyrinogen III <=> Precorrin 2. 2 S-Adenosyl-L-methionine + Uroporphyrinogen III <=> 2 S-Adenosyl-L-homocysteine + Precorrin 2 (R03194, EC 2.1.1.107). Catalysed by uroporphyrin-III C-methyltransferase: cobA (K9N68_05525); uroporphyrinogen III methyltransferase / synthase: cobA.
2) Precorrin 2 <=> Sirohydrochlorin. Reaction R03947. No gene is listed for this step.
3) Sirohydrochlorin <=> Cobalt-sirohydrochlorin. Reaction R05807. No gene is listed for this step.
4) Cobalt-sirohydrochlorin <=> Cobalt-factor III. Cobalt-sirohydrochlorin + S-Adenosyl-L-methionine <=> Cobalt-factor III + S-Adenosyl-L-homocysteine (R05808, EC 2.1.1.151). Catalysed by precorrin-2/cobalt-factor-2 C20-methyltransferase: cobI (K9N68_37975).
5) Cobalt-factor III <=> Cobalt-precorrin 4. S-Adenosyl-L-methionine + Cobalt-factor III + Reduced acceptor <=> S-Adenosyl-L-homocysteine + Cobalt-precorrin 4 + Acceptor (R11580, EC 2.1.1.272). Catalysed by cobalt-precorrin 5A hydrolase / cobalt-factor III methyltransferase / precorrin-3B C17-methyltransferase: cobJ (K9N68_37985).
6) Cobalt-precorrin 4 <=> Cobalt-precorrin 5A. Cobalt-precorrin 4 + S-Adenosyl-L-methionine <=> Cobalt-precorrin 5A + S-Adenosyl-L-homocysteine (R05810, EC 2.1.1.271). Catalysed by precorrin-4/cobalt-precorrin-4 C11-methyltransferase: cobM (K9N68_01590).
7) Cobalt-precorrin 5A <=> Cobalt-precorrin 5B. Cobalt-precorrin 5A + H2O <=> Cobalt-precorrin 5B + Acetaldehyde (R07772, EC 3.7.1.12). Catalysed by cobalt-precorrin 5A hydrolase / cobalt-factor III methyltransferase / precorrin-3B C17-methyltransferase: cobJ.
8) Cobalt-precorrin 5B <=> Cobalt-precorrin 6. Cobalt-precorrin 5B + S-Adenosyl-L-methionine <=> Cobalt-precorrin 6 + S-Adenosyl-L-homocysteine (R07773, EC 2.1.1.195). Catalysed by cobalt-precorrin-5B (C1)-methyltransferase: cbiD (K9N68_01345).
9) Cobalt-precorrin 6 <=> Cobalt-dihydro-precorrin 6. Cobalt-precorrin 6 + NADH + H+ <=> Cobalt-dihydro-precorrin 6 + NAD+ (R05812, EC 1.3.1.106). Catalysed by precorrin-6A/cobalt-precorrin-6A reductase: K9N68_34355.
10) Cobalt-dihydro-precorrin 6 <=> Cobalt-precorrin 7. Cobalt-dihydro-precorrin 6 + S-Adenosyl-L-methionine <=> Cobalt-precorrin 7 + S-Adenosyl-L-homocysteine + CO2 (R07774, EC 2.1.1.196). Catalysed by cobalt-precorrin-6B (C15)-methyltransferase: cbiT (K9N68_11640).
11) Cobalt-precorrin 7 <=> Cobalt-precorrin 8. Reaction R07775. No gene is listed for this step.
12) Cobalt-precorrin 8 <=> Cobyrinate (R05814, EC 5.4.99.60). Catalysed by precorrin-8X/cobalt-precorrin-8 methylmutase: K9N68_19220.
13) Cobyrinate <=> Cob(II)yrinate a,c diamide. Reaction R05815. No gene is listed for this step.

[De novo purine biosynthesis, PRPP + glutamine => IMP (module M00048, partly present)]
1) 5-Phospho-alpha-D-ribose 1-diphosphate + L-Glutamine <=> 5-Phosphoribosylamine. Reaction R01072. No gene is listed for this step.
2) 5-Phosphoribosylamine <=> 5'-Phosphoribosylglycinamide. ATP + 5-Phosphoribosylamine + Glycine <=> ADP + Orthophosphate + 5'-Phosphoribosylglycinamide (R04144, EC 6.3.4.13). Catalysed by phosphoribosylamine---glycine ligase: purD (K9N68_16045).
3) 5'-Phosphoribosylglycinamide <=> 5'-Phosphoribosyl-N-formylglycinamide. 10-Formyltetrahydrofolate + 5'-Phosphoribosylglycinamide <=> Tetrahydrofolate + 5'-Phosphoribosyl-N-formylglycinamide (R04325, EC 2.1.2.2). Catalysed by phosphoribosylglycinamide formyltransferase 1: purN (K9N68_27485).
